Pyruvate metabolism in Lacticaseibacillus paracasei subsp. paracasei Lpp7
Subsystem of Lactobacillus paracasei subsp. paracasei Lpp7 (Tjmoutinho/Lactobacillus), a genome-scale metabolic model of Lacticaseibacillus paracasei subsp. paracasei Lpp7. It holds 11 reactions and 24 genes.
The model file names no subsystems; reactions are grouped by the subsystem or pathway that their identifiers have in BiGG, VMH, KEGG or MetaCyc, so a group may be only a fragment of its pathway.

1. (R)-Lactate:ferricytochrome-c 2-oxidoreductase, EC 1.1.2.4
   2 Cytochrome c3+ + D-Lactate ⇌ Pyruvate + 2 H+ + 2 Cytochrome c2+  (cytosol)
   Genes: 1256200_._3_._peg_._1865 or 1256200_._3_._peg_._2800 or 1256200_._3_._peg_._2801 or 1256200_._3_._peg_._2903 or 1256200_._3_._peg_._491

2. Pyruvate:oxygen 2-oxidoreductase (phosphorylating), EC 1.2.3.3
   O2 + Phosphate + Pyruvate + H+ → CO2 + H2O2 + Acetylphosphate  (cytosol)
   Genes: 1256200_._3_._peg_._1561 or 1256200_._3_._peg_._1562 or 1256200_._3_._peg_._2261

3. (R)-Lactate:NAD+ oxidoreductase, EC 1.1.1.28
   NAD + D-Lactate ⇌ NADH + Pyruvate + H+  (cytosol)
   Genes: (1256200_._3_._peg_._1865 or 1256200_._3_._peg_._2800 or 1256200_._3_._peg_._2801 or 1256200_._3_._peg_._2903 or 1256200_._3_._peg_._491) or (1256200_._3_._peg_._1865 or 1256200_._3_._peg_._2800 or 1256200_._3_._peg_._2801 or 1256200_._3_._peg_._2903 or 1256200_._3_._peg_._491)

4. (S)-Lactate:ferricytochrome-c 2-oxidoreductase, EC 1.1.2.3
   2 Cytochrome c3+ + L-Lactate ⇌ Pyruvate + 2 H+ + 2 Cytochrome c2+  (cytosol)
   Genes: 1256200_._3_._peg_._1397 or 1256200_._3_._peg_._773 or 1256200_._3_._peg_._826 or 1256200_._3_._peg_._873

5. ATP:pyruvate,phosphate phosphotransferase, EC 2.7.9.1
   ATP + Phosphate + Pyruvate ⇌ PPi + AMP + Phosphoenolpyruvate + 2 H+  (cytosol)
   Genes: 1256200_._3_._peg_._299

6. Acetyl-CoA:formate C-acetyltransferase, EC 2.3.1.54
   Acetyl-CoA + Formate ⇌ CoA + Pyruvate  (cytosol)
   Genes: 1256200_._3_._peg_._1329 or 1256200_._3_._peg_._1327

7. oxaloacetate carboxy-lyase (pyruvate-forming), EC 1.1.1.38, 1.1.1.40, 4.1.1.112
   Oxaloacetate + H+ → CO2 + Pyruvate  (cytosol)
   Genes: 1256200_._3_._peg_._1512 or 1256200_._3_._peg_._1538 or 1256200_._3_._peg_._1504 or 1256200_._3_._peg_._2595

8. (S)-lactaldehyde:NAD+ oxidoreductase, EC 1.2.1.-, 1.2.1.21, 1.2.1.22
   H2O + NAD + L-Lactaldehyde ⇌ NADH + 2 H+ + L-Lactate  (cytosol)
   Genes: 1256200_._3_._peg_._1340

9. (S)-lactate acetaldehyde-lyase (formate-forming), EC 4.1.2.36
   L-Lactate ⇌ Formate + Acetaldehyde  (cytosol)
   Genes: 1256200_._3_._peg_._273 or 1256200_._3_._peg_._857

10. (S)-malate:NAD+ oxidoreductase (decarboxylating), EC 1.1.1.38, 1.1.1.39
   NAD + L-Malate → NADH + CO2 + Pyruvate  (cytosol)
   Genes: 1256200_._3_._peg_._1156

11. (S)-Malate:NADP+ oxidoreductase(oxaloacetate-decarboxylating), EC 1.1.1.40
   NADP + L-Malate → NADPH + CO2 + Pyruvate  (cytosol)
   Genes: 1256200_._3_._peg_._79

Genes: 1256200_._3_._peg_._1561, 1256200_._3_._peg_._1562, 1256200_._3_._peg_._2261, 1256200_._3_._peg_._1865, 1256200_._3_._peg_._2800, 1256200_._3_._peg_._2801, 1256200_._3_._peg_._2903, 1256200_._3_._peg_._491, 1256200_._3_._peg_._1512, 1256200_._3_._peg_._1538, 1256200_._3_._peg_._1504, 1256200_._3_._peg_._2595, 1256200_._3_._peg_._1397, 1256200_._3_._peg_._773, 1256200_._3_._peg_._826, 1256200_._3_._peg_._873, 1256200_._3_._peg_._1340, 1256200_._3_._peg_._299, 1256200_._3_._peg_._1156, 1256200_._3_._peg_._79, 1256200_._3_._peg_._273, 1256200_._3_._peg_._857, 1256200_._3_._peg_._1329, 1256200_._3_._peg_._1327